Retinol metabolism in Lactiplantibacillus plantarum
Subsystem of Lactobacillus plantarum strain LZ227 (Tjmoutinho/Lactobacillus), a genome-scale metabolic model of Lactiplantibacillus plantarum. It holds 4 reactions and 6 genes.
The model file names no subsystems; reactions are grouped by the subsystem or pathway that their identifiers have in BiGG, VMH, KEGG or MetaCyc, so a group may be only a fragment of its pathway.

reaction | equation | compartment | EC | gene rule | PMID
Palmitoyl-CoA:retinol O-acyltransferase | Palmitoyl-CoA + Retinol <=> CoA + Retinol palmitate | cytosol | 2.3.1.76 | 1590_._266_._peg_._1804 | -
Acyl-CoA:retinol O-acyltransferase | Retinol + Acyl-CoA <=> CoA + H+ + Retinyl ester | cytosol | 2.3.1.76 | 1590_._266_._peg_._1804 | -
Retinol:NAD+ oxidoreductase | NAD + Retinol <=> NADH + H+ + Retinal | cytosol | 1.1.1.1, 1.1.1.105 | 1590_._266_._peg_._1090 or 1590_._266_._peg_._2146 or 1590_._266_._peg_._2481 or 1590_._266_._peg_._2891 or 1590_._266_._peg_._3069 | -
Palmitoyl-CoA:retinol O-acyltransferase | Palmitoyl-CoA + 11-cis-Retinol <=> CoA + 11-cis-Retinyl palmitate | cytosol | 2.3.1.76 | 1590_._266_._peg_._1804 | -

Genes: 1590_._266_._peg_._1804, 1590_._266_._peg_._1090, 1590_._266_._peg_._2146, 1590_._266_._peg_._2481, 1590_._266_._peg_._2891, 1590_._266_._peg_._3069